Phenylalanine, tyrosine and tryptophan biosynthesis in Corynebacterium atypicum
Subsystem of 191610.3 (emmamglass/ProbioticsAndWomensHealth), a genome-scale metabolic model of Corynebacterium atypicum. It holds 18 reactions and 23 genes.
The model file names no subsystems; reactions are grouped by the subsystem or pathway that their identifiers have in BiGG, VMH, KEGG or MetaCyc, so a group may be only a fragment of its pathway.
Gene identifiers with a prefix, such as ptp:RCA23_c30470, appear to be sequence matches in KEGG and can belong to other species.

1. Shikimate 5-Dehydrogenase, EC 1.1.1.25, 1.1.1.282
   Shikimate + NADP <=> 3-Dehydroshikimate + NADPH + H+  (cytosol)
   Genes: ptp:RCA23_c30470 or cax:CATYP_04800 or cfk:CFRA_04540

2. 3-DEHYDROQUINATE-DEHYDRATASE-RXN, EC 4.2.1.10
   5-Dehydroquinate <=> H2O + 3-Dehydroshikimate  (cytosol)
   Genes: cur:cu0961

3. ATP:shikimate 3-phosphotransferase, EC 2.7.1.71
   ATP + Shikimate <=> ADP + H+ + 3-phosphoshikimate  (cytosol)
   Genes: cter:A606_05980

4. 3-Phosphoshikimate 1-Carboxyvinyltransferase, EC 2.5.1.19
   Phosphoenolpyruvate + 3-phosphoshikimate => 5-O--1-Carboxyvinyl-3-phosphoshikimate + Phosphate  (cytosol)
   Genes: cax:CATYP_02810

5. Chorismate Synthase, EC 4.2.3.5
   5-O--1-Carboxyvinyl-3-phosphoshikimate => Phosphate + Chorismate  (cytosol)
   Genes: caqu:CAQU_06955 or brv:CFK39_00005

6. Chorismate Mutase, EC 5.4.99.5
   Chorismate => Prephenate  (cytosol)
   Genes: cax:CATYP_03245

7. Prephenate Dehydrogenase, EC 1.3.1.12
   NAD + Prephenate => NADH + p-hydroxyphenylpyruvate + CO2  (cytosol)
   Genes: cax:CATYP_00515

8. Prephenate Dehydratase, EC 4.2.1.51, 4.2.1.91
   H+ + Prephenate => H2O + CO2 + Phenylpyruvate  (cytosol)
   Genes: cax:CATYP_10015 or mmes:MMSR116_04655 or cun:Cul210932_2191 or pfe:PSF113_2563

9. ANS, EC 4.1.3.27
   L-Glutamine + Chorismate => Anthranilate + Pyruvate + L-Glutamate + H+  (cytosol)
   Genes: cax:CATYP_10340 or cdi:DIP2353

10. ANPRT, EC 2.4.2.18
   Anthranilate + PRPP => PPi + H+ + N-5-phosphoribosyl-anthranilate  (cytosol)
   Genes: cax:CATYP_10350 or daa:AKL17_1428

11. Pra Isomerase, EC 5.3.1.24
   N-5-phosphoribosyl-anthranilate <=> 1-(2-carboxyphenylamino)-1-deoxyribulose 5-phosphate  (cytosol)
   Genes: cfk:CFRA_11445

12. 1-(2-Carboxyphenylamino)-1-deoxy-D-ribulose-5-phosphate, EC 4.1.1.48
   1-(2-carboxyphenylamino)-1-deoxyribulose 5-phosphate + H+ => Indoleglycerol phosphate + H2O + CO2  (cytosol)
   Genes: cfk:CFRA_11445 or cax:CATYP_07065

13. (1S,2R)-1-C-(Indol-3-Yl)Glycerol 3-Phosphate D-Glyceraldehyde-3-Phosphate-Lyase, EC 4.1.2.8, 4.2.1.20
   Indoleglycerol phosphate <=> indol + Glyceraldehyde3-phosphate  (cytosol)
   Genes: cfk:CFRA_11450 or cax:CATYP_10365

14. L-Serine hydro-lyase (adding indoleglycerol-phosphate), EC 4.2.1.122, 4.2.1.20
   L-Serine + indol => L-Tryptophan + H2O  (cytosol)
   Genes: cfk:CFRA_11450 or cax:CATYP_10365

15. Chorismate Pyruvate-Lyase (Amino-Accepting; Anthranilate-Forming), EC 4.1.3.27
   NH3 + Chorismate => H2O + Pyruvate + H+ + Anthranilate  (cytosol)
   Genes: cax:CATYP_10340 or cdi:DIP2353

16. L-Arogenate hydro-lyase (decarboxylating), EC 4.2.1.51, 4.2.1.91
   Pretyrosine + H+ => H2O + CO2 + L-Phenylalanine  (cytosol)
   Genes: cax:CATYP_10015 or mmes:MMSR116_04655 or cun:Cul210932_2191 or pfe:PSF113_2563

17. Dahpsyn-Rxn.N, EC 2.5.1.54, 4.1.2.15
   H2O + Phosphoenolpyruvate + D-Erythrose4-phosphate => Phosphate + DAHP  (cytosol)
   Genes: cax:CATYP_07405

18. 3-Dehydroquinate-Synthase-Rxn.D, EC 4.2.3.4
   DAHP => 5-Dehydroquinate + Phosphate  (cytosol)
   Genes: cter:A606_05980